AGORA2 Streptococcus agalactiae STIR CD 29: genome-scale metabolic model of Streptococcus agalactiae STIR CD 29 (version 2.01)
AGORA2 reconstructs the metabolism of human-associated microbes: drafts from KBase/ModelSEED refined with the DEMETER pipeline (Heinken et al. 2023, PMID 36658342).

The model has 1923 reactions, 1618 metabolites and 595 genes. Metabolites by compartment: cytosol 1160, extracellular space 458.

Subsystems (reactions, genes):
- Exchange/demand reaction: 474, 111
- Transport, extracellular: 472, 120
- Drug metabolism: 173, 3
- Glycerophospholipid metabolism: 122, 14
- Fatty acid synthesis: 112, 5
- Nucleotide interconversion: 61, 30
- Cell wall biosynthesis: 58, 22
- Glycolysis/gluconeogenesis: 31, 27
- Folate metabolism: 23, 14
- Pyrimidine synthesis: 22, 17
- Ubiquinone and other terpenoid-quinone biosynthesis: 19, 1
- Pyruvate metabolism: 18, 17
- Peptide metabolism: 18, 2
- Aminosugar metabolism: 16, 15
- Methionine and cysteine metabolism: 15, 15
- Starch and sucrose metabolism: 15, 4
- Arginine and proline metabolism: 14, 9
- Glycine, serine, alanine, and threonine metabolism: 14, 11
- Pentose phosphate pathway: 13, 16
- Purine synthesis: 11, 10
- Vitamin B2 metabolism: 11, 9
- Vitamin B12 metabolism: 10, 0
- Valine, leucine, and isoleucine metabolism: 10, 4
- Phenylalanine metabolism: 10, 10
- NAD metabolism: 10, 7
- CoA synthesis: 9, 8
- Histidine metabolism: 9, 1
- Thiamine metabolism: 9, 9
- Purine catabolism: 8, 6
- Fatty acid oxidation: 8, 4
- Reactions with no subsystem: 8, 10
- Pentose and glucuronate interconversions: 7, 6
- Alanine and aspartate metabolism: 7, 7
- Heme synthesis: 7, 1
- Galactose metabolism: 7, 7
- Vitamin B6 metabolism: 5, 4
- Butanoate metabolism: 5, 8
- Cholesterol metabolism: 5, 3
- Squalene and cholesterol synthesis: 5, 5
- Fructose and mannose metabolism: 5, 5
- Terpenoid backbone biosynthesis: 5, 2
- Nucleotide salvage pathway: 4, 4
- Glutamate metabolism: 4, 3
- Glutathione metabolism: 4, 4
- Urea cycle: 4, 2
- Propanoate metabolism: 3, 3
- Pyrimidine catabolism: 3, 4
- Lysine metabolism: 3, 0
- Tetrahydrobiopterin metabolism: 3, 3
- Inositol phosphate metabolism: 3, 1
- Benzoate degradation: 2, 2
- Others: 2, 1
- Ascorbate and aldarate metabolism: 2, 1
- Biotin metabolism: 2, 5
- Citric acid cycle: 2, 0
- Nucleotide sugar metabolism: 2, 3
- tRNA Charging: 2, 1
- Glyoxylate and dicarboxylate metabolism: 2, 1
- Miscellaneous: 2, 1
- Sulfur metabolism: 2, 2
- ROS detoxification: 2, 2
- Tryptophan metabolism: 1, 1
- N-glycan degradation: 1, 0
- N-glycan metabolism: 1, 0
- Biosynthesis of siderophore group nonribosomal peptides: 1, 1
- Oxidative phosphorylation: 1, 1
- Lipoate metabolism: 1, 2
- Lipopolysaccharide biosynthesis: 1, 1
- Tyrosine metabolism: 1, 2
- Unassigned: 1, 1